One subsystem of AGORA2 Pseudomonas putida DOT T1E, a genome-scale metabolic model of Pseudomonas putida DOT T1E, version 2.01: 9 reactions and 13 genes.
Reactions are grouped by the subsystem they have in other AGORA2 strains.

reaction | equation | compartment | EC | gene rule | PMID
N-Acetylglucosamine 2-Epimerase | N-acetyl-D-glucosamine <-> N-acetyl-D-mannosamine | cytoplasm | 5.1.3.8 | T1E_RS10225 | -
UDP-N-acetyl-D-glucosamine 2-epimerase (Hydrolysis) | H2O + UDP-N-acetyl-alpha-D-glucosamine(2-) <-> N-acetyl-D-mannosamine + H+ + UDP | cytoplasm | 3.2.1.183, 5.1.3.14, 5.1.3.7 | T1E_RS15505 | -
Glutamine-Fructose-6-Phosphate Transaminase | D-Fructose 6-phosphate + L-glutamine -> D-Glucosamine 6-phosphate + L-glutamate | cytoplasm | 2.6.1.16 | 1196325.3.3892.peg | -
UDP-N-Acetylglucosamine Diphosphorylase | N-Acetyl-D-glucosamine 1-phosphate + H+ + UTP -> Diphosphate + UDP-N-acetyl-alpha-D-glucosamine(2-) | cytoplasm | 2.7.7.23 | 1196325.3.3890_5_4.peg | -
UDP-N-acetylglucosamine 2-epimerase | UDP-N-acetyl-alpha-D-glucosamine(2-) <-> UDP-N-acetyl-D-mannosamine | cytoplasm | 5.1.3.14 | T1E_RS15505 | -
UDP-N-acetyl-D-mannosamine oxidoreductase | H2O + 2 NAD+ + UDP-N-acetyl-D-mannosamine -> 3 H+ + 2 NADH + UDP-N-acetyl-D-mannosaminouronate | cytoplasm | 1.1.1.336 | T1E_RS15500 | -
UDP-N-Acetylglucosamine 4-Epimerase | UDP-N-acetyl-alpha-D-glucosamine(2-) <-> UDP-N-acetyl-D-galactosamine(2-) | cytoplasm | 5.1.3.7 | T1E_RS24865 or T1E_RS17840 or T1E_RS05660 or T1E_RS28850 or T1E_RS10595 or T1E_RS15580 | -
UDP-N-acetylglucosamine acyltransferase | (R)-3-Hydroxytetradecanoyl-[acyl-carrier protein] + UDP-N-acetyl-alpha-D-glucosamine(2-) <-> acyl carrier protein + UDP-3-O-(3-hydroxytetradecanoyl)-N-acetylglucosamine | cytoplasm | 2.3.1.129 | T1E_RS25315 | -
UDP-N-acetylglucosamine 1-carboxyvinyltransferase (EC 2.5.1.7) | Phosphoenolpyruvate + UDP-N-acetyl-alpha-D-glucosamine(2-) <-> phosphate + UDP-N-acetyl-3-O-(1-carboxyvinyl)-D-glucosamine | cytoplasm | 2.5.1.7 | T1E_RS25830 | -

Subsystem: Aminosugar metabolism